One subsystem of Path2Models BMID000000142495, a genome-scale metabolic model of Bartonella australis (strain Aust/NH1): 1 reaction and 1 gene.
The model assigns no subsystems; reactions are grouped by the KEGG pathway of their KEGG reaction, so a group may be only a fragment of its pathway. Arrows are two-way because the pipeline did not curate directions.

reaction | equation | compartment | EC | gene rule | PMID
Toluene,NADPH:oxogen oxidoreductase (3-hydroxylating) | H2O + 3-phenylphenol + NADP(+) <=> H(+) + dioxygen + NADPH + toluene | intracellular | 1.14.13.- | BAnh1_11490 | -

Subsystem: Toluene degradation